One subsystem of Oligella urethralis UMB0345 21837 8 92 1 (ModelSEED/AGORA2_models), a genome-scale metabolic model of Oligella urethralis: 4 reactions and 5 genes.
The model file names no subsystems; reactions are grouped by the subsystem or pathway that their identifiers have in BiGG, VMH, KEGG or MetaCyc, so a group may be only a fragment of its pathway.

1. (R)-3-Hydroxybutanoyl-CoA:NADP+ oxidoreductase
   (R)-3-hydroxybutanoyl-CoA(4-) + NADP+ <-> Acetoacetyl-CoA + H+ + NADPH  (cytoplasm)
   Genes: CJ230_RS08175 or CJ230_RS09605

2. Glyoxylate synthase, reversible, EC 2.3.3.9
   CoA + H+ + L-malate <-> Acetyl-CoA + glyoxylate + H2O  (cytoplasm)
   Genes: CJ230_RS06850

3. Glyoxylate Oxidase
   glyoxylate + H2O + NAD+ -> 2 H+ + NADH + oxalate(2-)  (cytoplasm)
   Genes: CJ230_RS01435

4. Glycine oxidase, EC 1.4.3.19, 1.4.3.3
   Glycine + H2O + O2 -> glyoxylate + Hydrogen peroxide + Ammonium  (cytoplasm)
   Genes: CJ230_RS06475

Genes: CJ230_RS08175, CJ230_RS09605, CJ230_RS01435, CJ230_RS06850, CJ230_RS06475

Subsystem: Glyoxylate and dicarboxylate metabolism